Acarbose and validamycin biosynthesis - Xanthomonas citri pv. citri MN10
KEGG pathway xcw00525
Organism: Xanthomonas citri pv. citri MN10 (Prokaryotes > Bacteria > other Gammaproteobacteria > Xanthomonas)
Projected from a reference pathway through KEGG orthologs, so not all of it need apply to this organism.
Class: Metabolism > Biosynthesis of other secondary metabolites

Reactions
- D-Glucose 1-phosphate => dTDP-glucose. dTTP + D-Glucose 1-phosphate <=> Diphosphate + dTDP-glucose (R02328, EC 2.7.7.24). Catalysed by glucose-1-phosphate thymidylyltransferase: J162_03746.
- dTDP-glucose => dTDP-4-oxo-6-deoxy-D-glucose. dTDP-glucose <=> dTDP-4-oxo-6-deoxy-D-glucose + H2O (R06513, EC 4.2.1.46). Catalysed by dTDP-glucose 4,6-dehydratase: J162_03747.
